One subsystem of blankName (QuantitativeBiology/ai-hackathon-humangem), a genome-scale metabolic model of Homo sapiens: 35 reactions and 63 genes.

reaction | equation | compartment | EC | gene rule | PMID
linoleate:oxygen 9-oxidoreductase | linoleate + O2 => 9(S)-HPODE | cytosol | - | - | -
MAR02438 | 9(S)-HPODE + H+ + NADPH <=> 9-hydroxyoctadecadienoate + H2O + NADP+ | cytosol | 1.14.99.1 | PTGS2 or PTGS1 | -
linoleate:oxygen 11S-oxidoreductase | linoleate + O2 => 11-HpODE | cytosol | 1.13.11.45 | - | 11686005
Linoleate:oxygen 13-oxidoreductase | linoleate + O2 => 13(S)-HPODE | cytosol | 1.13.11.12, 1.13.11.33 | ALOX15 or ALOX15B | -
MAR02441 | 13(S)-HPODE + H+ + NADPH => 13(S)-HODE + H2O + NADP+ | cytosol | 1.11.1.9 | GPX7 or PRDX6 or GPX8 or GPX4 or GPX2 or GPX6 or GPX3 or GPX5 or GPX1 | -
MAR02442 | 13(S)-HPODE + H2O <=> 4-hydroperoxy-2-nonenal + nonanoic acid | cytosol | - | - | 11408659, 11686005
MAR02453 | 4-hydroperoxy-2-nonenal <=> 4-oxo-2-nonenal + H2O | cytosol | - | - | 11408659, 11686005
MAR02451 | 1-hydroperoxy-8-carboxyoctyl-3,4-epoxynon-(2E)-enyl-ether <=> 4-oxo-2-nonenal + azelaic acid + 3 H+ | cytosol | - | - | 11686005, 11408659
MAR02452 | 1-hydroperoxy-8-carboxyoctyl-3,4-epoxynon-(2E)-enyl-ether <=> 3,4-epoxynonanal + azelaic acid + H+ | cytosol | - | - | 11686005, 11408659
MAR02454 | 3,4-epoxynonanal <=> 4-hydroxy-2-nonenal | cytosol | - | - | 11686005, 11408659
MAR02443 | 13(S)-HPODE + ferricytochrome C + H+ <=> 13-oxy-radical-octadecadienoate + ferrocytochrome C + H2O | cytosol | - | - | -
MAR02444 | 13-oxo-(9Z,11E)-tridecadienoate + pentyl radical <=> 13-oxy-radical-octadecadienoate | cytosol | - | - | 11742529
MAR02445 | 12,13-epoxylinoleic acid-radical <=> 13-oxy-radical-octadecadienoate | cytosol | - | - | 11742529
MAR02447 | 12,13-epoxy-9-alkoxy-(10E)-octadecenoate + ferricytochrome C + H2O <=> 12,13-epoxy-9-hydroperoxy-(10E)-octadecenoate + ferrocytochrome C + H+ | cytosol | - | - | -
MAR02446 | 12,13-epoxy-9-hydroperoxy-(10E)-octadecenoate + monodehydroascorbate <=> 12,13-epoxylinoleic acid-radical + ascorbate + O2 | cytosol | - | - | 11742529
MAR02455 | H+ + linoleate + NADPH + O2 => 9(10)-EpOME + H2O + NADP+ | cytosol | 1.14.14.1 | CYP3A43 or CYP2D6 or CYP3A5 or CYP2C18 or CYP2E1 or CYP2J2 or CYP19A1 or CYP1B1 or CYP2C9 or CYP2C8 or CYP1A1 or CYP1A2 or CYP4B1 or CYP2U1 or CYP3A4 or CYP3A7 or CYP2C19 or CYP2S1 or CYP4F11 or CYP4Z1 or CYP4F12 or CYP4X1 or CYP4F8 or CYP2B6 or CYP2F1 or CYP2A13 or CYP2A7 or CYP2A6 | -
9(10)-EpOME hydrolase | 9(10)-EpOME + H2O <=> 9,10-hydroxyoctadec-12(Z)-enoate | cytosol | 3.3.2.9, 3.3.2.10 | EPHX2 or EPHX1 | 10933884
MAR02461 | 9,10-hydroxyoctadec-12(Z)-enoate + UDP-glucuronate <=> 9-hydroxy-10-O-D-glucuronoside-(12Z)-octadecenoate + H+ + UDP | cytosol | 2.4.1.17 | UGT2B10 or UGT2A3 or UGT2B28 or UGT3A1 or UGT2B4 or UGT1A6 or UGT3A2 or UGT2B7 or UGT2A1 or UGT2B15 or UGT2B17 or UGT2B11 or UGT1A5 or UGT1A9 or UGT1A1 or UGT1A8 or UGT1A10 or UGT1A3 or UGT1A7 or UGT1A4 | 10933884
MAR02463 | 10-hydroxy-octadec-(12Z)-enoate-9-beta-D-glucuronide + H+ + UDP <=> 9,10-hydroxyoctadec-12(Z)-enoate + UDP-glucuronate | cytosol | 2.4.1.17 | UGT2B10 or UGT2A3 or UGT2B28 or UGT3A1 or UGT2B4 or UGT1A6 or UGT3A2 or UGT2B7 or UGT2A1 or UGT2B15 or UGT2B17 or UGT2B11 or UGT1A5 or UGT1A9 or UGT1A1 or UGT1A8 or UGT1A10 or UGT1A3 or UGT1A7 or UGT1A4 | 10933884
MAR02467 | 12,13-hydroxyoctadec-9(z)-enoate + UDP-glucuronate <=> 12-hydroxy-13-O-D-glucuronoside-octadec-(9Z)-enoate + H+ + UDP | cytosol | 2.4.1.17 | UGT2B10 or UGT2A3 or UGT2B28 or UGT3A1 or UGT2B4 or UGT1A6 or UGT3A2 or UGT2B7 or UGT2A1 or UGT2B15 or UGT2B17 or UGT2B11 or UGT1A5 or UGT1A9 or UGT1A1 or UGT1A8 or UGT1A10 or UGT1A3 or UGT1A7 or UGT1A4 | 10933884
MAR02469 | 12,13-hydroxyoctadec-9(z)-enoate + UDP-glucuronate <=> 12-O-D-glucuronoside-13-hydroxyoctadec-(9Z)-enoate + H+ + UDP | cytosol | 2.4.1.17 | UGT2B10 or UGT2A3 or UGT2B28 or UGT3A1 or UGT2B4 or UGT1A6 or UGT3A2 or UGT2B7 or UGT2A1 or UGT2B15 or UGT2B17 or UGT2B11 or UGT1A5 or UGT1A9 or UGT1A1 or UGT1A8 or UGT1A10 or UGT1A3 or UGT1A7 or UGT1A4 | 10933884
MAR02456 | H+ + linoleate + NADPH + O2 => 9(10)-EpOME + H2O + NADP+ | endoplasmic reticulum | 1.14.14.1 | CYP3A43 or CYP2D6 or CYP3A5 or CYP2C18 or CYP2E1 or CYP2J2 or CYP19A1 or CYP1B1 or CYP2C9 or CYP2C8 or CYP1A1 or CYP1A2 or CYP4B1 or CYP2U1 or CYP3A4 or CYP3A7 or CYP2C19 or CYP2S1 or CYP4F11 or CYP4Z1 or CYP4F12 or CYP4X1 or CYP4F8 or CYP2B6 or CYP2F1 or CYP2A13 or CYP2A7 or CYP2A6 | -
9(10)-EpOME hydrolase | 9(10)-EpOME + H2O <=> 9,10-hydroxyoctadec-12(Z)-enoate | endoplasmic reticulum | 3.3.2.9, 3.3.2.10 | EPHX2 or EPHX1 | 10933884
MAR02462 | 9,10-hydroxyoctadec-12(Z)-enoate + UDP-glucuronate => 9-hydroxy-10-O-D-glucuronoside-(12Z)-octadecenoate + H+ + UDP | endoplasmic reticulum | 2.4.1.17 | UGT2B10 or UGT2A3 or UGT2B28 or UGT3A1 or UGT2B4 or UGT1A6 or UGT3A2 or UGT2B7 or UGT2A1 or UGT2B15 or UGT2B17 or UGT2B11 or UGT1A5 or UGT1A9 or UGT1A1 or UGT1A8 or UGT1A10 or UGT1A3 or UGT1A7 or UGT1A4 | 10933884
MAR02464 | 9,10-hydroxyoctadec-12(Z)-enoate + UDP-glucuronate => 10-hydroxy-octadec-(12Z)-enoate-9-beta-D-glucuronide + H+ + UDP | endoplasmic reticulum | 2.4.1.17 | UGT2B10 or UGT2A3 or UGT2B28 or UGT3A1 or UGT2B4 or UGT1A6 or UGT3A2 or UGT2B7 or UGT2A1 or UGT2B15 or UGT2B17 or UGT2B11 or UGT1A5 or UGT1A9 or UGT1A1 or UGT1A8 or UGT1A10 or UGT1A3 or UGT1A7 or UGT1A4 | 10933884
MAR02457 | H+ + linoleate + NADPH + O2 => 12(13)-EpOME + H2O + NADP+ | cytosol | 1.14.14.1 | CYP3A43 or CYP2D6 or CYP3A5 or CYP2C18 or CYP2E1 or CYP2J2 or CYP19A1 or CYP1B1 or CYP2C9 or CYP2C8 or CYP1A1 or CYP1A2 or CYP4B1 or CYP2U1 or CYP3A4 or CYP3A7 or CYP2C19 or CYP2S1 or CYP4F11 or CYP4Z1 or CYP4F12 or CYP4X1 or CYP4F8 or CYP2B6 or CYP2F1 or CYP2A13 or CYP2A7 or CYP2A6 | -
MAR02465 | 12(13)-EpOME + H2O <=> 12,13-hydroxyoctadec-9(z)-enoate | cytosol | 3.3.2.9, 3.3.2.10 | EPHX2 or EPHX1 | 10933884
MAR02458 | H+ + linoleate + NADPH + O2 => 12(13)-EpOME + H2O + NADP+ | endoplasmic reticulum | 1.14.14.1 | CYP3A43 or CYP2D6 or CYP3A5 or CYP2C18 or CYP2E1 or CYP2J2 or CYP19A1 or CYP1B1 or CYP2C9 or CYP2C8 or CYP1A1 or CYP1A2 or CYP4B1 or CYP2U1 or CYP3A4 or CYP3A7 or CYP2C19 or CYP2S1 or CYP4F11 or CYP4Z1 or CYP4F12 or CYP4X1 or CYP4F8 or CYP2B6 or CYP2F1 or CYP2A13 or CYP2A7 or CYP2A6 | -
MAR02466 | 12(13)-EpOME + H2O <=> 12,13-hydroxyoctadec-9(z)-enoate | endoplasmic reticulum | 3.3.2.9, 3.3.2.10 | EPHX2 or EPHX1 | 10933884
MAR02468 | 12,13-hydroxyoctadec-9(z)-enoate + UDP-glucuronate => 12-hydroxy-13-O-D-glucuronoside-octadec-(9Z)-enoate + H+ + UDP | endoplasmic reticulum | 2.4.1.17 | UGT2B10 or UGT2A3 or UGT2B28 or UGT3A1 or UGT2B4 or UGT1A6 or UGT3A2 or UGT2B7 or UGT2A1 or UGT2B15 or UGT2B17 or UGT2B11 or UGT1A5 or UGT1A9 or UGT1A1 or UGT1A8 or UGT1A10 or UGT1A3 or UGT1A7 or UGT1A4 | 10933884
MAR02470 | 12,13-hydroxyoctadec-9(z)-enoate + UDP-glucuronate => 12-O-D-glucuronoside-13-hydroxyoctadec-(9Z)-enoate + H+ + UDP | endoplasmic reticulum | 2.4.1.17 | UGT2B10 or UGT2A3 or UGT2B28 or UGT3A1 or UGT2B4 or UGT1A6 or UGT3A2 or UGT2B7 or UGT2A1 or UGT2B15 or UGT2B17 or UGT2B11 or UGT1A5 or UGT1A9 or UGT1A1 or UGT1A8 or UGT1A10 or UGT1A3 or UGT1A7 or UGT1A4 | 10933884
MAR02448 | 12,13-epoxy-9-alkoxy-(10E)-octadecenoate + H+ <=> octanoate radical + trans-4,5-epoxy-(2E)-decenal | cytosol | - | - | 11742529
MAR02449 | 12,13-epoxy-9-alkoxy-(10E)-octadecenoate + H2O => 9,10-12,13-diepoxy-octadecanoate + hydroxide | cytosol | - | - | 11686005, 11408659
MAR02450 | 9,10-12,13-diepoxy-octadecanoate + O2 => 1-hydroperoxy-8-carboxyoctyl-3,4-epoxynon-(2E)-enyl-ether | cytosol | - | - | 11686005, 11408659
MAR03830 | 9,10-12,13-diepoxy-octadecanoate => 12,13-epoxy-9-alkoxy-(10E)-octadecenoate + H+ | cytosol | 4.2.1.17 | - | 11408659, 11686005

Subsystem: Linoleate metabolism